A KEGG organism pathway
Organism: Bacillus amyloliquefaciens IT-45 (Prokaryotes > Bacteria > Bacilli > Bacillus)
Projected from a reference pathway through KEGG orthologs, so not all of it need apply to this organism.

## Reactions
L-Glutamate => L-Glutamyl 5-phosphate. ATP + L-Glutamate <=> ADP + L-Glutamyl 5-phosphate (R00239, EC 2.7.2.11). Catalysed by glutamate 5-kinase: KSO_010045, KSO_012920.
L-Glutamyl 5-phosphate => L-Glutamate 5-semialdehyde. L-Glutamate 5-semialdehyde + Orthophosphate + NADP+ <=> L-Glutamyl 5-phosphate + NADPH + H+ (R03313, EC 1.2.1.41). Catalysed by glutamate-5-semialdehyde dehydrogenase: proA (KSO_012915).

This pathway is Carbapenem biosynthesis - Bacillus amyloliquefaciens IT-45.
KEGG pathway bami00332
Class: Metabolism > Biosynthesis of other secondary metabolites

Carbapenems are broad-spectrum beta-lactam antibiotics, which are often considered as the antibiotics of last resort. A naturally occurring carbapenem, thienamycin, was first discovered in Streptomyces cattleya. This diagram shows how a simple carbapenem, carbapenem-3-carboxylate, is synthesized from malonyl-CoA and pyrroline-5-carboxylate. For structurally complex carbapenems, such as thienamycin, olivanic acid, epi-thienamycin and carbapenems of the OA-6129 group, uncertainty remains about the mechanism and timing for the inversion of the C-5 carbapenam bridgehead, the desaturation of the C-2/C-3 bond and the attachment of the C-2 and C-6 side chains.
